# Cardiolipin Biosynthesis CL(11:0/a-15:0/i-15:0/a-25:0) (SMP0612935)

Organism: Rattus norvegicus
Category: Metabolite Pathway / Metabolic
Propagated by homology from SMP0186294

## Description
Cardiolipin (CL) is an important component of the inner mitochondrial membrane where it constitutes about 20% of the total lipid composition. It is essential for the optimal function of numerous enzymes that are involved in mitochondrial energy metabolism (Wikipedia). Cardiolipin biosynthesis occurs mainly in the mitochondria, but there also exists an alternative synthesis route for CDP-diacylglycerol that takes place in the endoplasmic reticulum. This second route may supplement this pathway. All membrane-localized enzymes are coloured dark green in the image. First, dihydroxyacetone phosphate (or glycerone phosphate) from glycolysis is used by the cytosolic enzyme glycerol-3-phosphate dehydrogenase [NAD(+)] to synthesize sn-glycerol 3-phosphate. Second, the mitochondrial outer membrane enzyme glycerol-3-phosphate acyltransferase esterifies an acyl-group to the sn-1 position of sn-glycerol 3-phosphate to form 1-acyl-sn-glycerol 3-phosphate (lysophosphatidic acid or LPA). Third, the enzyme 1-acyl-sn-glycerol-3-phosphate acyltransferase converts LPA into phosphatidic acid (PA or 1,2-diacyl-sn-glycerol 3-phosphate) by esterifying an acyl-group to the sn-2 position of the glycerol backbone. PA is then transferred to the inner mitochondrial membrane to continue cardiolipin synthesis. Fourth, magnesium-dependent phosphatidate cytidylyltransferase catalyzes the conversion of PA into CDP-diacylglycerol. Fifth, CDP-diacylglycerol--glycerol-3-phosphate 3-phosphatidyltransferase synthesizes phosphatidylglycerophosphate (PGP). Sixth, phosphatidylglycerophosphatase and protein-tyrosine phosphatase dephosphorylates PGP to form phosphatidylglycerol (PG). Last, cardiolipin synthase catalyzes the synthesis of cardiolipin by transferring a phosphatidyl group from a second CDP-diacylglycerol to PG. It requires a divalent metal cation cofactor.

## References
PMID 15057822, PMID 22673903, PMID 15489334, PMID 15632090